Citric Acid Cycle in Mycobacterium smegmatis str MC2 155
Subsystem of EMBL GEMs Mycobacterium smegmatis str MC2 155, a genome-scale metabolic model of Mycobacterium smegmatis str MC2 155. It holds 15 reactions and 24 genes.
The model file names no subsystems; reactions are grouped by the subsystem or pathway that their identifiers have in BiGG, VMH, KEGG or MetaCyc, so a group may be only a fragment of its pathway.

- Coenzyme A + S Succinyldihydrolipoamide → Succinyl-CoA + Dihydrolipoamide in the cytosol. Oxoglutarate dehydrogenase (dihydrolipoamide S-succinyltransferase) (EC 2.3.1.61), encoded by YP_888560.1.
- ATP + Coenzyme A + Succinate ⇌ ADP + Phosphate + Succinyl-CoA in the cytosol. Succinyl-CoA synthetase (ADP-forming) (EC 6.2.1.5), encoded by YP_889761.1 and YP_889762.1.
- 2-Demethylmenaquinol 8 + Fumarate → 2-Demethylmenaquinone 8 + Succinate in the cytosol. Fumarate reductase (EC 1.3.99.1), encoded by (YP_884830.1 and YP_886046.1 and YP_886047.1 and YP_886048.1) or (YP_884831.1 and YP_886046.1 and YP_886047.1 and YP_886048.1) or (YP_886045.1 and YP_886046.1 and YP_886047.1 and YP_886048.1).
- Fumarate + H2O ⇌ L-Malate in the cytosol. Fumarase (EC 4.2.1.2), encoded by YP_887304.1 or YP_889486.1.
- L-Malate + Ubiquinone-8 → Oxaloacetate + Ubiquinol-8 in the cytosol. Malate dehydrogenase (ubiquinone 8 as acceptor), encoded by YP_886950.1.
- Acetyl-CoA + H2O + Oxaloacetate → Citrate + Coenzyme A + H+ in the cytosol. Citrate synthase (EC 2.3.3.3), encoded by YP_888321.1 or YP_889905.1 or YP_889909.1 or YP_890856.1.
- Citrate ⇌ Isocitrate in the cytosol. Aconitase (EC 4.2.1.3), encoded by YP_887458.1 or (YP_886843.1 and YP_891058.1).
- Cis-Aconitate + H2O ⇌ Isocitrate in the cytosol. Aconitase (half-reaction B, Isocitrate hydro-lyase) (EC 4.2.1.3), encoded by YP_885507.1.
- Isocitrate + Nicotinamide adenine dinucleotide phosphate ⇌ 2-Oxoglutarate + CO2 + Nicotinamide adenine dinucleotide phosphate - reduced in the cytosol. Isocitrate dehydrogenase (NADP) (EC 1.1.1.42), encoded by YP_886031.1.
- 2-Oxoglutarate + H+ → CO2 + Succinic semialdehyde in the cytosol. 2 oxoglutarate decarboxylase (EC 4.1.1.71), encoded by YP_889299.1.
- Citrate ⇌ Cis-Aconitate + H2O in the cytosol. Aconitase (half-reaction A, Citrate hydro-lyase) (EC 4.2.1.3), encoded by YP_885507.1.
- Citrate → Acetate + Oxaloacetate in the cytosol. Citrate lyase (EC 4.1.3.6), encoded by YP_888973.1.
- L-Malate + Menaquinone 8 → Menaquinol 8 + Oxaloacetate in the cytosol. Malate dehydrogenase (menaquinone 8 as acceptor), encoded by YP_886950.1.
- Fumarate + Menaquinol 8 → Menaquinone 8 + Succinate in the cytosol. Fumarate reductase, encoded by (YP_884830.1 and YP_886046.1 and YP_886047.1 and YP_886048.1) or (YP_884831.1 and YP_886046.1 and YP_886047.1 and YP_886048.1) or (YP_886045.1 and YP_886046.1 and YP_886047.1 and YP_886048.1).
- Flavin adenine dinucleotide reduced + Fumarate → Flavin adenine dinucleotide oxidized + Succinate in the cytosol. Succinate dehydrogenase (EC 1.3.5.1), encoded by YP_886022.1 or (YP_884830.1 and YP_886046.1 and YP_886047.1 and YP_886048.1) or (YP_884831.1 and YP_886046.1 and YP_886047.1 and YP_886048.1) or (YP_886045.1 and YP_886046.1 and YP_886047.1 and YP_886048.1).

Genes: YP_887458.1, YP_886843.1, YP_891058.1, YP_885507.1, YP_888560.1, YP_888973.1, YP_888321.1, YP_889905.1, YP_889909.1, YP_890856.1, YP_884830.1, YP_886046.1, YP_886047.1, YP_886048.1, YP_884831.1, YP_886045.1, YP_887304.1, YP_889486.1, YP_886031.1, YP_886950.1, YP_889299.1, YP_886022.1, YP_889761.1, YP_889762.1